One subsystem of Genome-scale metabolic model for hepatocytes, iHepatocytes2322 (SysBioChalmers/EnzymeConstrained_humanModels), a genome-scale metabolic model of Homo sapiens: 51 reactions and 21 genes.

- LacCer pool_C31H56NO13R + UDP-N-acetylglucosamine_C17H27N3O17P2 -> lc3Cer_C39H69N2O18R + UDP_C9H14N2O12P2 in the cytosol. Lactosylceramide 1, 3-N-Acetyl-Beta-D-Glucosaminyltransferase (EC 2.4.1.206), encoded by B3GNT5.
- lc3Cer_C39H69N2O18R + UDP-galactose_C15H24N2O17P2 -> lc4Cer_C45H79N2O23R + UDP_C9H14N2O12P2 in the cytosol. Glucosaminylgalactosylglucosylceramide Beta-Galactosyltransferase (EC 2.4.1.86), encoded by (B3GALT1) or (B3GALT5).
- CMP-N-acetylneuraminate_C20H31N4O16P + lc4Cer_C45H79N2O23R -> 3-isoLM1_(Gal)2(Glc)1(GlcNAc)1(Neu5Ac)1(Cer)1 + CMP_C9H14N3O8P in the cytosol. HMR_0861 (EC 2.4.99.6), encoded by ST3GAL3.
- 3-isoLM1_(Gal)2(Glc)1(GlcNAc)1(Neu5Ac)1(Cer)1 + GDP-L-fucose_C16H25N5O15P2 -> fuc-3-isoLM1_(Gal)2(Glc)1(GlcNAc)1(LFuc)1(Neu5Ac)1(Cer)1 + GDP_C10H15N5O11P2 in the cytosol. HMR_0862 (EC 2.4.1.65), encoded by (FUT5) or (FUT6) or (FUT3).
- G00040_(Gal)3(Glc)1(GlcNAc)1(LFuc)2(Cer)1 + GDP_C10H15N5O11P2 <-> GDP-L-fucose_C16H25N5O15P2 + type I B glycolipid_C57H99N2O32R in the cytosol. 3-Galactosyl-N-Acetylglucosaminide 4-Alpha-L-Fucosyltransferase (EC 2.4.1.65), encoded by (FUT5) or (FUT6) or (FUT3).
- GDP-L-fucose_C16H25N5O15P2 + lc4Cer_C45H79N2O23R -> fuc-Lc4Cer_C62H105N3O35R + GDP_C10H15N5O11P2 in the cytosol. HMR_0863 (EC 2.4.1.65), encoded by (FUT5) or (FUT6) or (FUT3).
- GDP-L-fucose_C16H25N5O15P2 + lc4Cer_C45H79N2O23R -> GDP_C10H15N5O11P2 + IV2Fuc-Lc4Cer_C51H89N2O27R in the cytosol. Galactoside 2-Alpha-L-Fucosyltransferase (EC 2.4.1.69), encoded by (FUT1) or (FUT2).
- IV2Fuc-Lc4Cer_C51H89N2O27R + UDP-N-acetyl-D-galactosamine_C17H27N3O17P2 -> type I A glycolipid_(Gal)2(GalNAc)1(Glc)1(GlcNAc)1(LFuc)1(Cer)1 + UDP_C9H14N2O12P2 in the cytosol. HMR 0867 (EC 2.4.1.40), encoded by (ABO) or (ENSG00000256062).
- GDP-L-fucose_C16H25N5O15P2 + type I A glycolipid_(Gal)2(GalNAc)1(Glc)1(GlcNAc)1(LFuc)1(Cer)1 -> fucacgalfucgalacglcgalgluside heparan sulfate_C65H112N3O36R + GDP_C10H15N5O11P2 in the cytosol. 3-Galactosyl-N-Acetylglucosaminide 4-Alpha-L-Fucosyltransferase (EC 2.4.1.65), encoded by (FUT5) or (FUT6) or (FUT3).
- sphingosine_C18H37NO2 + UDP-galactose_C15H24N2O17P2 <-> psychosine_C24H47NO7 + UDP_C9H14N2O12P2 in the cytosol. UDP-Alpha-D-Galactose:Sphingosine 1-Beta-Galactosyltransferase (EC 2.4.1.23), no gene assigned.
- IV2Fuc-Lc4Cer_C51H89N2O27R + UDP-galactose_C15H24N2O17P2 -> type I B glycolipid_C57H99N2O32R + UDP_C9H14N2O12P2 in the cytosol. Fucosylgalactoside 3-Alpha-Galactosyltransferase (EC 2.4.1.37), encoded by (ABO) or (ENSG00000256062).
- GDP-L-fucose_C16H25N5O15P2 + IV2Fuc-Lc4Cer_C51H89N2O27R -> GDP_C10H15N5O11P2 + IV2Fuc,III4Fuc-Lc4Cer_(Gal)2(Glc)1(GlcNAc)1(LFuc)2(Cer)1 in the cytosol. HMR_0871 (EC 2.4.1.65), encoded by (FUT5) or (FUT6) or (FUT3).
- G00038_(Gal)3(Glc)1(GlcNAc)1(Cer)1 + GDP-L-fucose_C16H25N5O15P2 -> GDP_C10H15N5O11P2 + type I B glycolipid_C57H99N2O32R in the cytosol. HMR_0866 (EC 2.4.1.69), encoded by (FUT1) or (FUT2).
- GDP-L-fucose_C16H25N5O15P2 + sialyl-3-paragloboside_C56H96N3O31R -> GDP_C10H15N5O11P2 + IV3NeuAc,III3Fuc-nLc4Cer_(Gal)2(Glc)1(GlcNAc)1(LFuc)1(Neu5Ac)1(Cer)1 in the cytosol. 4-Galactosyl-N-Acetylglucosaminide 3-Alpha-L-Fucosyltransferase (EC 2.4.1.152, 2.4.1.-), encoded by FUT9.
- GDP-L-fucose_C16H25N5O15P2 + nLc5Cer(G00051)_(Gal)3(Glc)1(GlcNAc)1(Cer)1 -> GDP_C10H15N5O11P2 + type II B antigen_(Gal)3(Glc)1(GlcNAc)1(LFuc)1(Cer)1 in the cytosol. HMR_0880 (EC 2.4.1.69), encoded by (FUT1) or (FUT2).
- GDP-L-fucose_C16H25N5O15P2 + IV2Fuc-nLc4Cer_(Gal)2(Glc)1(GlcNAc)1(LFuc)1(Cer)1 -> GDP_C10H15N5O11P2 + III3,IV2Fuc-nLc4Cer_(Gal)2(Glc)1(GlcNAc)1(LFuc)2(Cer)1 in the cytosol. HMR_0882 (EC 2.4.1.152, 2.4.1.-), encoded by FUT9.
- GDP-L-fucose_C16H25N5O15P2 + paragloboside_C45H79N2O23R -> GDP_C10H15N5O11P2 + IV2Fuc-nLc4Cer_(Gal)2(Glc)1(GlcNAc)1(LFuc)1(Cer)1 in the cytosol. HMR_0883 (EC 2.4.1.69), encoded by (FUT1) or (FUT2).
- IV2Fuc-nLc4Cer_(Gal)2(Glc)1(GlcNAc)1(LFuc)1(Cer)1 + UDP-galactose_C15H24N2O17P2 -> type II B antigen_(Gal)3(Glc)1(GlcNAc)1(LFuc)1(Cer)1 + UDP_C9H14N2O12P2 in the cytosol. HMR_0881 (EC 2.4.1.37), encoded by (ABO) or (ENSG00000256062).
- IV2Fuc-nLc4Cer_(Gal)2(Glc)1(GlcNAc)1(LFuc)1(Cer)1 + UDP-N-acetyl-D-galactosamine_C17H27N3O17P2 -> type II A antigen_C59H102N3O32R + UDP_C9H14N2O12P2 in the cytosol. HMR_0884 (EC 2.4.1.40), encoded by (ABO) or (ENSG00000256062).
- type II A antigen_C59H102N3O32R + UDP-galactose_C15H24N2O17P2 -> G00057_(Gal)3(GalNAc)1(Glc)1(GlcNAc)1(LFuc)1(Cer)1 + UDP_C9H14N2O12P2 in the cytosol. HMR_0885 (EC 2.4.1.-), no gene assigned.
- G00057_(Gal)3(GalNAc)1(Glc)1(GlcNAc)1(LFuc)1(Cer)1 + GDP-L-fucose_C16H25N5O15P2 -> GDP_C10H15N5O11P2 + type III H glycolipid_(Gal)3(GalNAc)1(Glc)1(GlcNAc)1(LFuc)2(Cer)1 in the cytosol. HMR_0886 (EC 2.4.1.69), encoded by (FUT1) or (FUT2).
- type III H glycolipid_(Gal)3(GalNAc)1(Glc)1(GlcNAc)1(LFuc)2(Cer)1 + UDP-N-acetyl-D-galactosamine_C17H27N3O17P2 -> type III A glycolipid_C79H135N4O46R + UDP_C9H14N2O12P2 in the cytosol. HMR_0887 (EC 2.4.1.40), encoded by (ABO) or (ENSG00000256062).
- GDP-L-fucose_C16H25N5O15P2 + paragloboside_C45H79N2O23R -> GDP_C10H15N5O11P2 + III3Fuc-nLc4Cer_(Gal)2(Glc)1(GlcNAc)1(LFuc)1(Cer)1 in the cytosol. HMR_0888 (EC 2.4.1.152, 2.4.1.65, 2.4.1.-), encoded by (FUT5) or (FUT6) or (FUT3) or (FUT9).
- GDP-L-fucose_C16H25N5O15P2 + nLc8Cer_(Gal)4(Glc)1(GlcNAc)3(Cer)1 -> G00084_(Gal)4(Glc)1(GlcNAc)3(LFuc)1(Cer)1 + GDP_C10H15N5O11P2 in the cytosol. HMR_0893 (EC 2.4.1.152, 2.4.1.65, 2.4.1.-), encoded by (FUT5) or (FUT6) or (FUT3) or (FUT9).
- G00084_(Gal)4(Glc)1(GlcNAc)3(LFuc)1(Cer)1 + GDP-L-fucose_C16H25N5O15P2 -> G00085_(Gal)4(Glc)1(GlcNAc)3(LFuc)2(Cer)1 + GDP_C10H15N5O11P2 in the cytosol. HMR_0894 (EC 2.4.1.152, 2.4.1.65, 2.4.1.-), encoded by (FUT5) or (FUT6) or (FUT3) or (FUT9).
- G00085_(Gal)4(Glc)1(GlcNAc)3(LFuc)2(Cer)1 + GDP-L-fucose_C16H25N5O15P2 -> G00086_(Gal)4(Glc)1(GlcNAc)3(LFuc)3(Cer)1 + GDP_C10H15N5O11P2 in the cytosol. HMR_0895 (EC 2.4.1.152, 2.4.1.65, 2.4.1.-), encoded by (FUT5) or (FUT6) or (FUT3) or (FUT9).
- GDP-L-fucose_C16H25N5O15P2 + nLc6Cer_(Gal)3(Glc)1(GlcNAc)2(Cer)1 -> GDP_C10H15N5O11P2 + V3Fuc-nLc6Cer_(Gal)3(Glc)1(GlcNAc)2(LFuc)1(Cer)1 in the cytosol. HMR_0896 (EC 2.4.1.152, 2.4.1.65, 2.4.1.-), encoded by (FUT5) or (FUT6) or (FUT3) or (FUT9).
- GDP-L-fucose_C16H25N5O15P2 + V3Fuc-nLc6Cer_(Gal)3(Glc)1(GlcNAc)2(LFuc)1(Cer)1 -> GDP_C10H15N5O11P2 + V3Fuc,III3Fuc-nLc6Cer_(Gal)3(Glc)1(GlcNAc)2(LFuc)2(Cer)1 in the cytosol. HMR_0897 (EC 2.4.1.152, 2.4.1.65, 2.4.1.-), encoded by (FUT5) or (FUT6) or (FUT3) or (FUT9).
- GDP-L-fucose_C16H25N5O15P2 + nLc6Cer_(Gal)3(Glc)1(GlcNAc)2(Cer)1 -> GDP_C10H15N5O11P2 + VI2Fuc-nLc6_(Gal)3(Glc)1(GlcNAc)2(LFuc)1(Cer)1 in the cytosol. HMR_0898 (EC 2.4.1.69), encoded by (FUT1) or (FUT2).
- GDP-L-fucose_C16H25N5O15P2 + VI2Fuc-nLc6_(Gal)3(Glc)1(GlcNAc)2(LFuc)1(Cer)1 -> G00081_(Gal)3(Glc)1(GlcNAc)2(LFuc)2(Cer)1 + GDP_C10H15N5O11P2 in the cytosol. HMR_0899 (EC 2.4.1.152, 2.4.1.65, 2.4.1.-), encoded by (FUT5) or (FUT6) or (FUT3) or (FUT9).
- G00081_(Gal)3(Glc)1(GlcNAc)2(LFuc)2(Cer)1 + GDP-L-fucose_C16H25N5O15P2 -> G00082_(Gal)3(Glc)1(GlcNAc)2(LFuc)3(Cer)1 + GDP_C10H15N5O11P2 in the cytosol. HMR_0900 (EC 2.4.1.152, 2.4.1.65, 2.4.1.-), encoded by (FUT5) or (FUT6) or (FUT3) or (FUT9).
- UDP-galactose_C15H24N2O17P2 + VI2Fuc-nLc6_(Gal)3(Glc)1(GlcNAc)2(LFuc)1(Cer)1 -> G00083_(Gal)4(Glc)1(GlcNAc)2(LFuc)1(Cer)1 + UDP_C9H14N2O12P2 in the cytosol. HMR_0901 (EC 2.4.1.37), encoded by (ABO) or (ENSG00000256062).
- UDP-N-acetyl-D-galactosamine_C17H27N3O17P2 + VI2Fuc-nLc6_(Gal)3(Glc)1(GlcNAc)2(LFuc)1(Cer)1 -> G00072_(Gal)3(GalNAc)1(Glc)1(GlcNAc)2(LFuc)1(Cer)1 + UDP_C9H14N2O12P2 in the cytosol. HMR_0902 (EC 2.4.1.40), encoded by (ABO) or (ENSG00000256062).
- G00072_(Gal)3(GalNAc)1(Glc)1(GlcNAc)2(LFuc)1(Cer)1 + UDP-galactose_C15H24N2O17P2 -> G00073_(Gal)4(GalNAc)1(Glc)1(GlcNAc)2(LFuc)1(Cer)1 + UDP_C9H14N2O12P2 in the cytosol. HMR_0903 (EC 2.4.1.-), no gene assigned.
- G00073_(Gal)4(GalNAc)1(Glc)1(GlcNAc)2(LFuc)1(Cer)1 + GDP-L-fucose_C16H25N5O15P2 -> G00074_(Gal)4(GalNAc)1(Glc)1(GlcNAc)2(LFuc)2(Cer)1 + GDP_C10H15N5O11P2 in the cytosol. HMR_0904 (EC 2.4.1.69), encoded by (FUT1) or (FUT2).
- G00074_(Gal)4(GalNAc)1(Glc)1(GlcNAc)2(LFuc)2(Cer)1 + UDP-N-acetyl-D-galactosamine_C17H27N3O17P2 -> type IIIAb_C93H158N5O56R + UDP_C9H14N2O12P2 in the cytosol. HMR_0905 (EC 2.4.1.40), encoded by (ABO) or (ENSG00000256062).
- GDP-L-fucose_C16H25N5O15P2 + iso-nLc8Cer_(Gal)4(Glc)1(GlcNAc)3(Cer)1 -> GDP_C10H15N5O11P2 + monofucosyllactoisooctaosylceramide_(Gal)4(Glc)1(GlcNAc)3(LFuc)1(Cer)1 in the cytosol. Galactoside 2-Alpha-L-Fucosyltransferase (EC 2.4.1.69), encoded by (FUT1) or (FUT2).
- GDP-L-fucose_C16H25N5O15P2 + monofucosyllactoisooctaosylceramide_(Gal)4(Glc)1(GlcNAc)3(LFuc)1(Cer)1 -> G00079_(Gal)4(Glc)1(GlcNAc)3(LFuc)2(Cer)1 + GDP_C10H15N5O11P2 in the cytosol. Galactoside 2-Alpha-L-Fucosyltransferase (EC 2.4.1.69), encoded by (FUT1) or (FUT2).
- GDP-L-fucose_C16H25N5O15P2 + nLc6Cer_(Gal)3(Glc)1(GlcNAc)2(Cer)1 -> GDP_C10H15N5O11P2 + III3Fuc-nLc6Cer_C65H112N3O37R in the cytosol. 4-Galactosyl-N-Acetylglucosaminide 3-Alpha-L-Fucosyltransferase (EC 2.4.1.152, 2.4.1.65, 2.4.1.-), encoded by (FUT5) or (FUT6) or (FUT3) or (FUT9).
- lc4Cer_C45H79N2O23R + UDP-galactose_C15H24N2O17P2 -> G00038_(Gal)3(Glc)1(GlcNAc)1(Cer)1 + UDP_C9H14N2O12P2 in the cytosol. HMR_0865 (EC 2.4.1.87), no gene assigned.
- lc3Cer_C39H69N2O18R + UDP-galactose_C15H24N2O17P2 -> paragloboside_C45H79N2O23R + UDP_C9H14N2O12P2 in the cytosol. HMR 0875 (EC 2.4.1.-), encoded by (B4GALT1) or (B4GALT2) or (B4GALT4).
- CMP-N-acetylneuraminate_C20H31N4O16P + paragloboside_C45H79N2O23R -> CMP_C9H14N3O8P + sialyl-3-paragloboside_C56H96N3O31R in the cytosol. Neolactotetraosylceramide Alpha-2, 3-Sialyltransferase (EC 2.4.99.10), encoded by ST3GAL6.
- CMP-N-acetylneuraminate_C20H31N4O16P + sialyl-3-paragloboside_C56H96N3O31R -> 3,8-LD1_C67H111N4O39R + CMP_C9H14N3O8P in the cytosol. Alpha-N-Acetylneuraminate Alpha-2, 8-Sialyltransferase (EC 2.4.99.8), encoded by ST8SIA1.
- paragloboside_C45H79N2O23R + UDP-galactose_C15H24N2O17P2 -> nLc5Cer(G00051)_(Gal)3(Glc)1(GlcNAc)1(Cer)1 + UDP_C9H14N2O12P2 in the cytosol. HMR_0879 (EC 2.4.1.87), no gene assigned.
- paragloboside_C45H79N2O23R + UDP-N-acetylglucosamine_C17H27N3O17P2 -> nLc5Cer_C53H92N3O28R + UDP_C9H14N2O12P2 in the cytosol. N-Acetyllactosaminide Beta-1, 3-N-Acetylglucosaminyltransferase (EC 2.4.1.149, 2.4.1.-), encoded by (B3GNT2) or (B4GAT1) or (B3GNT3).
- nLc5Cer_C53H92N3O28R + UDP-galactose_C15H24N2O17P2 -> nLc6Cer_(Gal)3(Glc)1(GlcNAc)2(Cer)1 + UDP_C9H14N2O12P2 in the cytosol. HMR 0890 (EC 2.4.1.-), encoded by (B4GALT1) or (B4GALT2) or (B4GALT4).
- nLc6Cer_(Gal)3(Glc)1(GlcNAc)2(Cer)1 + UDP-N-acetylglucosamine_C17H27N3O17P2 -> nLc7Cer_(Gal)3(Glc)1(GlcNAc)3(Cer)1 + UDP_C9H14N2O12P2 in the cytosol. HMR_0891 (EC 2.4.1.149, 2.4.1.-), encoded by (B3GNT2) or (B4GAT1) or (B3GNT3).
- nLc7Cer_(Gal)3(Glc)1(GlcNAc)3(Cer)1 + UDP-galactose_C15H24N2O17P2 -> nLc8Cer_(Gal)4(Glc)1(GlcNAc)3(Cer)1 + UDP_C9H14N2O12P2 in the cytosol. HMR_0892 (EC 2.4.1.-), no gene assigned.
- nLc6Cer_(Gal)3(Glc)1(GlcNAc)2(Cer)1 + UDP-N-acetylglucosamine_C17H27N3O17P2 -> G00077_(Gal)3(Glc)1(GlcNAc)3(Cer)1 + UDP_C9H14N2O12P2 in the cytosol. HMR 0906 (EC 2.4.1.150), encoded by GCNT2.
- G00077_(Gal)3(Glc)1(GlcNAc)3(Cer)1 + UDP-galactose_C15H24N2O17P2 -> iso-nLc8Cer_(Gal)4(Glc)1(GlcNAc)3(Cer)1 + UDP_C9H14N2O12P2 in the cytosol. HMR 0907 (EC 2.4.1.-), no gene assigned.
- CMP-N-acetylneuraminate_C20H31N4O16P + nLc6Cer_(Gal)3(Glc)1(GlcNAc)2(Cer)1 -> CMP_C9H14N3O8P + VI3NeuAc-nLc6Cer_C70H118N4O41R in the cytosol. HMR 0910 (EC 2.4.99.10), encoded by ST3GAL6.

Subsystem: Glycosphingolipid biosynthesis-lacto and neolacto series